AGORA2 Bifidobacterium breve JCM 7017: Exchange/demand reaction
Organism: Bifidobacterium breve JCM 7017
159 reactions and 105 genes.

reaction | equation | compartment | EC | gene rule | PMID
DM_atp_c_: Demand for ATP, Cytosolic | ATP + Water -> ADP + proton + hydrogenphosphate | cytosol | - | - | -
dreplication: DNA replication | -> DNA replication | cytosol | - | unknown genes and B7017_RS00010 and B7017_RS05990 and B7017_RS05520 and unknown genes and B7017_RS05690 and B7017_RS00910 and B7017_RS00025 and (B7017_RS07135 or B7017_RS01615 or B7017_RS01170) and B7017_RS00005 and B7017_RS05985 and B7017_RS06840 and B7017_RS05720 and B7017_RS06085 and B7017_RS04280 and B7017_RS02480 and B7017_RS00030 and B7017_RS00760 and B7017_RS06365 and B7017_RS00900 and B7017_RS03145 | -
pbiosynthesis: Protein biosynthesis | -> Protein biosynthesis | cytosol | - | B7017_RS05395 and unknown genes and B7017_RS08665 and B7017_RS07995 and B7017_RS00300 and B7017_RS08050 and B7017_RS08005 and B7017_RS07985 and B7017_RS01795 and B7017_RS08510 and B7017_RS02775 and B7017_RS01245 and B7017_RS07990 and B7017_RS09120 and B7017_RS03200 and B7017_RS06620 and B7017_RS03310 and B7017_RS08295 and B7017_RS04355 and B7017_RS08000 and unknown genes and B7017_RS01650 and B7017_RS06015 and unknown gene and B7017_RS09575 and B7017_RS07940 and B7017_RS08065 and B7017_RS08405 and B7017_RS05265 and B7017_RS08060 and B7017_RS08030 and B7017_RS08070 and B7017_RS08015 and B7017_RS08020 and (B7017_RS09840 or B7017_RS07245) and B7017_RS08565 and B7017_RS01175 and B7017_RS08040 and B7017_RS07980 and B7017_RS08055 and B7017_RS08035 and B7017_RS06850 and B7017_RS07725 and B7017_RS08290 and B7017_RS07930 and B7017_RS02780 and B7017_RS06625 and B7017_RS01590 and B7017_RS07815 and B7017_RS05535 and B7017_RS01165 and B7017_RS03205 and B7017_RS04910 and B7017_RS06010 and B7017_RS04300 and B7017_RS07345 and B7017_RS08130 and B7017_RS07975 and B7017_RS08045 and B7017_RS08135 and B7017_RS01320 and B7017_RS07945 and B7017_RS01235 and B7017_RS07950 and B7017_RS08225 and B7017_RS06945 and B7017_RS01180 and B7017_RS01710 and B7017_RS01240 and B7017_RS01670 and B7017_RS08560 and B7017_RS08025 and B7017_RS08010 and (B7017_RS00980 or B7017_RS09685) and B7017_RS07970 | -
rtranscription: RNA transcription | -> RNA transcription | cytosol | - | unknown gene and B7017_RS08390 and B7017_RS01705 and B7017_RS02250 and unknown gene and B7017_RS09570 and B7017_RS02245 and B7017_RS07935 and B7017_RS05725 and unknown gene and B7017_RS09520 and B7017_RS02230 and B7017_RS07895 | -
Boundary reactions, cytosol, leaves the system: 4-Hydroxy-benzyl alcohol; 5-deoxyribose; 5-Methylthio-D-ribose; glycolaldehyde.
Boundary reactions, cytosol, both ways: 4,5-dihydroxy-2,3-pentanedione; Produced biomass; Peptidoglycan polymer (n-1 subunits); 5,6-Dimethylbenzimidazole.
Boundary reactions, extracellular space, both ways: (S)-propane-1,2-diol; meso-2,6-Diaminoheptanedioate; 4-Aminobenzoate; 5-Methyltetrahydrofolate; chenodeoxycholate; lithocholate; taurolithocholate; Glycodeoxycholic Acid; Acetate; Acetaldehyde; N-acetyl-D-glucosamine; Adenine; Adenosylcobalamin; L-alanine; L-alanyl-L-aspartate; L-alanyl-L-glutamine; L-alanyl-L-glutamate; L-alanylglycine; L-alanyl-L-histidine; L-alanyl-L-leucine; L-alanyl-L-threonine; Amylopectin, 900 repeat units; amylose (n=300 repeat units, alpha-1,4-glc); L-arabinose; Arbutin; L-arginine; L-aspartate; Biotin; calcium(2+); Cob(I)alamin; Cadmium; Cellotetrose; L-cysteinylglycine; Cholate; Chloride; Carbon dioxide; Co2+; Cu2+; L-cysteine; deoxycholic acid; Dextrin; glycochenodeoxycholate; 2-deoxy-D-ribose; Ethanol; Fe2+; Fe3+; Folate; Formate; D-Fructose; L-fucose; Fumarate; D-Galactose; Galactan (ECMDB21653); D-Galactosamine; galactitol; D-Glucosamine; glycocholate; D-glucose; L-glutamate; Glycine; Glycyl-L-asparagine; Glycyl-L-aspartate; Glycerol; Glycerol 3-phosphate; Gly-Cys; Glycyl-L-glutamine; Glycyl-L-glutamate; Glycylleucine; Glycyl-L-methionine; Glycylphenylalanine; Glycylproline; Glycyl-L-tyrosine; proton; Water; Hg2+; L-histidine; Hypoxanthine; L-isoleucine; Isomaltose, Brachiose; potassium; Kestose (2 fru, 1 glc inulin-type fructo-oligosaccharide); Kestopentaose (4 fru, 1 glc inulin-type fructo-oligosaccharide); Kestotetraose (3 fru, 1 glc inulin-type fructo-oligosaccharide); L-lactate; Lactose; L-leucine; linoleate; L-lysine; Maltose; Maltohexaose; maltotriose; D-Mannose; mannotriose (beta-1,4); Melibiose; D-Methionine; L-methionine; L-methionyl-L-alanine; L-methionine-R-sulfoxide; L-Methionine Sulfoxide; magnesium; Mn2+; D-Mannitol; Menaquinone 7; Sodium; Nicotinate; Ammonium; O2; Orotate; Lead; L-phenylalanine; Protoheme; hydrogenphosphate; (R)-Pantothenate; Diphosphate; L-proline; Pyridoxamine; Pyridoxal; Pyridoxine; Raffinose; D-ribose; Riboflavin; Salicin; D-glucitol; L-serine; sulfate; Spermidine; starch, structure 1 (1,6-{7[1,4-Glc], 4[1,4-Glc]}); starch, structure 2 (1,6-{2[1,4-Glc], [1,4-Glc]}); Stachyose; Succinate; Sucrose; Taurine; taurocholate; taurochenodeoxycholate; Taurodeoxycholic acid; 5,6,7,8-Tetrahydrofolate; Thiamin; L-threonine; Trehalose; L-tryptophan; L-tyrosine; Urea; L-valine; Xanthine; aldehydo-D-xylose; Xylooligosaccharide, xylotetraose; Zinc.